A KEGG organism pathway
Organism: Wolbachia endosymbiont of Corcyra cephalonica (Prokaryotes > Bacteria > Alphaproteobacteria > Wolbachia)
Genes are placed on KEGG's reference pathway by orthology. The organism may not use every step.

Reaction sequence 1 (genes listed for only part of it):
Step 1: L-Aspartate => 4-Phospho-L-aspartate. ATP + L-Aspartate <=> ADP + 4-Phospho-L-aspartate (R00480, EC 2.7.2.4). Catalysed by aspartate kinase: LOK48_04920.
Step 2: 4-Phospho-L-aspartate => L-Aspartate 4-semialdehyde. L-Aspartate 4-semialdehyde + Orthophosphate + NADP+ <=> 4-Phospho-L-aspartate + NADPH + H+ (R02291, EC 1.2.1.11). Catalysed by aspartate-semialdehyde dehydrogenase: LOK48_04035.
Step 3: L-Aspartate 4-semialdehyde => (2S,4S)-4-Hydroxy-2,3,4,5-tetrahydrodipicolinate. L-Aspartate 4-semialdehyde + Pyruvate <=> (2S,4S)-4-Hydroxy-2,3,4,5-tetrahydrodipicolinate + H2O (R10147, EC 4.3.3.7). Catalysed by 4-hydroxy-tetrahydrodipicolinate synthase: dapA (LOK48_03585).
Step 4: (2S,4S)-4-Hydroxy-2,3,4,5-tetrahydrodipicolinate => 2,3,4,5-Tetrahydrodipicolinate. 2,3,4,5-Tetrahydrodipicolinate + NAD+ + H2O <=> (2S,4S)-4-Hydroxy-2,3,4,5-tetrahydrodipicolinate + NADH + H+ (R04198, EC 1.17.1.8). Catalysed by 4-hydroxy-tetrahydrodipicolinate reductase: dapB (LOK48_00105). Alternatively: 2,3,4,5-Tetrahydrodipicolinate + NADP+ + H2O <=> (2S,4S)-4-Hydroxy-2,3,4,5-tetrahydrodipicolinate + NADPH + H+ (R04199, EC 1.17.1.8). Catalysed by 4-hydroxy-tetrahydrodipicolinate reductase: dapB.
Step 5: 2,3,4,5-Tetrahydrodipicolinate => N-Succinyl-2-L-amino-6-oxoheptanedioate. Succinyl-CoA + 2,3,4,5-Tetrahydrodipicolinate + H2O <=> CoA + N-Succinyl-2-L-amino-6-oxoheptanedioate (R04365, EC 2.3.1.117). Catalysed by 2,3,4,5-tetrahydropyridine-2,6-dicarboxylate N-succinyltransferase: dapD (LOK48_02850).
Step 6: N-Succinyl-2-L-amino-6-oxoheptanedioate <=> N-Succinyl-LL-2,6-diaminoheptanedioate. N-Succinyl-LL-2,6-diaminoheptanedioate + 2-Oxoglutarate <=> N-Succinyl-2-L-amino-6-oxoheptanedioate + L-Glutamate (R04475, EC 2.6.1.17). Catalysed by acetylornithine/N-succinyldiaminopimelate aminotransferase: LOK48_03745, LOK48_03900.
Step 7: N-Succinyl-LL-2,6-diaminoheptanedioate => LL-2,6-Diaminoheptanedioate. N-Succinyl-LL-2,6-diaminoheptanedioate + H2O <=> Succinate + LL-2,6-Diaminoheptanedioate (R02734, EC 3.5.1.18). Catalysed by succinyl-diaminopimelate desuccinylase: dapE (LOK48_04185).
Step 8: LL-2,6-Diaminoheptanedioate <=> meso-2,6-Diaminoheptanedioate (R02735, EC 5.1.1.7). Catalysed by diaminopimelate epimerase: dapF (LOK48_03120).
Step 9: meso-2,6-Diaminoheptanedioate => L-Lysine. Reaction R00451. No gene is listed for this step.

Further reactions:
* meso-2,6-Diaminoheptanedioate => UDP-N-acetylmuramoyl-L-alanyl-gamma-D-glutamyl-meso-2,6-diaminopimelate. ATP + UDP-N-acetylmuramoyl-L-alanyl-D-glutamate + meso-2,6-Diaminoheptanedioate <=> ADP + Orthophosphate + UDP-N-acetylmuramoyl-L-alanyl-gamma-D-glutamyl-meso-2,6-diaminopimelate (R02788, EC 6.3.2.13). Catalysed by UDP-N-acetylmuramoyl-L-alanyl-D-glutamate--2,6-diaminopimelate ligase: LOK48_00640.
* UDP-N-acetylmuramoyl-L-alanyl-gamma-D-glutamyl-meso-2,6-diaminopimelate => UDP-N-acetylmuramoyl-L-alanyl-D-glutamyl-6-carboxy-L-lysyl-D-alanyl-D-alanine. ATP + UDP-N-acetylmuramoyl-L-alanyl-gamma-D-glutamyl-meso-2,6-diaminopimelate + D-Alanyl-D-alanine <=> ADP + Orthophosphate + UDP-N-acetylmuramoyl-L-alanyl-D-glutamyl-6-carboxy-L-lysyl-D-alanyl-D-alanine (R04617, EC 6.3.2.10). Catalysed by UDP-N-acetylmuramoyl-tripeptide--D-alanyl-D-alanine ligase: LOK48_05185.

This pathway is Lysine biosynthesis - Wolbachia endosymbiont of Corcyra cephalonica.
KEGG pathway wee00300
Class: Metabolism > Amino acid metabolism
